AGORA2 Escherichia coli KTE136: Fructose and mannose metabolism
Organism: Escherichia coli KTE136
28 reactions and 50 genes.

- 2-(alpha-D-Mannosyl)-3-phosphoglycerate + Water <=> proton + 2(alpha-D-Mannosyl)-D-glycerate + hydrogenphosphate in the cytosol. alpha-D-mannosyl-3-phosphoglycerate phosphohydrolase, encoded by WP_000213425.1.
- beta-D-Fructose 2-phosphate + Water <=> D-Fructose + proton + hydrogenphosphate in the cytosol. D-Fructose 2-phosphate phosphatase, encoded by WP_001299673.1.
- ATP + D-Fructose => ADP + D-Fructose 6-phosphate + proton in the cytosol. Hexokinase (D-Fructose:ATP) (EC 2.7.1.1, 2.7.1.4), no gene assigned.
- ADP + D-Fructose 6-phosphate <=> AMP + D-Fructose 1,6-bisphosphate + proton in the cytosol. ADP:D-fructose-6-phosphate 1-phosphotransferase, encoded by WP_001300603.1 or A1YO_RS05270 or A1YO_RS20045 or WP_000350265.1 or A1YO_RS01515 or WP_000621656.1.
- D-Mannitol 1-phosphate + Nicotinamide adenine dinucleotide <=> D-Fructose 6-phosphate + proton + Nicotinamide adenine dinucleotide - reduced in the cytosol. mannitol-1-phosphate 5-dehydrogenase (EC 1.1.1.17), encoded by (A1YO_RS02520 or WP_000645424.1 or WP_071525581.1) or (WP_071525581.1 or A1YO_RS02520 or WP_000645424.1).
- D-Mannose 6-phosphate <=> D-Fructose 6-phosphate in the cytosol. Mannose-6-Phosphate Isomerase (EC 5.3.1.8), encoded by A1YO_RS12075 or A1YO_RS09935 or WP_001170701.1.
- Nicotinamide adenine dinucleotide + D-Sorbitol 6-phosphate <=> D-Fructose 6-phosphate + proton + Nicotinamide adenine dinucleotide - reduced in the cytosol. sorbitol-6-phosphate dehydrogenase (EC 1.1.1.140), encoded by A1YO_RS06990 or A1YO_RS06990.
- ATP + D-Fructose => ADP + D-Fructose 1-phosphate + proton in the cytosol. Ketohexokinase (EC 2.7.1.3), encoded by A1YO_RS00190.
- D-Fructose 1-phosphate <=> Dihydroxyacetone phosphate + D-Glyceraldehyde in the cytosol. D-Fructose 1-Phosphate D-Glyceraldehyde-3-Phosphate-Lyase (EC 4.1.2.13), encoded by A1YO_RS05905.
- L-Fuculose 1-phosphate <=> Dihydroxyacetone phosphate + (S)-lactaldehyde in the cytosol. L-fuculose 1-phosphate aldolase (EC 4.1.2.17), encoded by A1YO_RS06525 or A1YO_RS04790.
- L-Rhamnulose 1-phosphate <=> Dihydroxyacetone phosphate + (S)-lactaldehyde in the cytosol. Rhamnulose-1-phosphate aldolase (EC 4.1.2.19), encoded by WP_001179723.1 or A1YO_RS00755.
- ATP + D-Glyceraldehyde => ADP + Glyceraldehyde 3-phosphate + proton in the cytosol. Triokinase (EC 2.7.1.28), encoded by WP_001315307.1 or A1YO_RS17200 or WP_001299416.1.
- D-glucose <=> D-Fructose in the cytosol. xylose isomerase (EC 5.3.1.5), encoded by (WP_001149592.1 or A1YO_RS02710) or (WP_000790009.1 or A1YO_RS21465).
- ATP + Erythritol <=> ADP + D-Erythritol 4-phosphate in the cytosol. ATP:erythritol 4-phosphotransferase, encoded by A1YO_RS00445 or WP_000136788.1.
- beta-D-fructofuranose 2,6-bisphosphate(4-) + Water => D-Fructose 6-phosphate + hydrogenphosphate in the cytosol. Fructose-2, 6-Bisphosphate 2-Phosphatase (EC 3.1.3.46), encoded by A1YO_RS17335.
- L-fucose <=> L-fuculose in the cytosol. L-fucose isomerase (EC 5.3.1.25), encoded by WP_000724173.1 or A1YO_RS06515.
- ATP + L-fuculose => ADP + L-Fuculose 1-phosphate + proton in the cytosol. L-fuculokinase (EC 2.7.1.51), encoded by WP_000808376.1 or A1YO_RS06510.
- ATP + L-fucose => ADP + L-Fucose 1-phosphate + proton in the cytosol. Fucokinase (EC 2.7.1.52), encoded by A1YO_RS09365 or WP_000091263.1.
- ATP + D-Mannose => ADP + proton + D-Mannose 6-phosphate in the cytosol. Hexokinase (D-Mannose:ATP) (EC 2.7.1.1, 2.7.1.7), no gene assigned.
- D-Mannose 1-phosphate <=> D-Mannose 6-phosphate in the cytosol. Phosphomannomutase (EC 5.4.2.8), encoded by A1YO_RS09940.
- GDP + proton + D-Mannose 1-phosphate => GDP-alpha-D-mannose(2-) + hydrogenphosphate in the cytosol. Mannose-1-Phosphate Guanylyltransferase (GDP) (EC 2.7.7.22), encoded by A1YO_RS09935 or A1YO_RS09935.
- GDP-alpha-D-mannose(2-) => GDP-4-dehydro-6-deoxy-alpha-D-mannose(2-) + Water in the cytosol. GDP-D-Mannose Dehydratase (EC 4.2.1.47), encoded by A1YO_RS09915 or WP_000048190.1.
- GDP-4-dehydro-6-deoxy-alpha-D-mannose(2-) + proton + Nicotinamide adenine dinucleotide phosphate - reduced => GDP-L-fucose(2-) + Nicotinamide adenine dinucleotide phosphate in the cytosol. GDP-L-Fucose Synthase (EC 1.1.1.271), encoded by A1YO_RS09920.
- Water + mannotriose (beta-1,4) <=> D-Galactose + Melibiose in the cytosol. Alpha-galactosidase (EC 3.2.1.22), encoded by A1YO_RS21005.
- Water + D-Mannitol 1-phosphate => D-Mannitol + hydrogenphosphate in the cytosol. mannitol 1 phosphatase, encoded by A1YO_RS14730.
- L-Rhamnose <=> L-Rhamnulose in the cytosol. L-rhamnose isomerase (EC 5.3.1.14), encoded by (A1YO_RS00750 or WP_001325794.1) or (A1YO_RS00750 or WP_001325794.1).
- ATP + L-Rhamnulose => ADP + proton + L-Rhamnulose 1-phosphate in the cytosol. rhamnulokinase (EC 2.7.1.5), encoded by A1YO_RS00745 or WP_000144052.1.
- Water + Nicotinamide adenine dinucleotide + Salicylaldehyde <=> 2 proton + Nicotinamide adenine dinucleotide - reduced + Salicylic acid, o-Hydroxybenzoic acid in the cytosol. salicylaldehyde:NAD+ oxidoreductase, encoded by WP_001289165.1 or A1YO_RS03350 or WP_000799956.1.

Genes: WP_001300603.1, A1YO_RS05270, A1YO_RS20045, WP_000350265.1, A1YO_RS01515, WP_000621656.1, WP_000213425.1, WP_001299673.1, A1YO_RS00445, WP_000136788.1, A1YO_RS05905, A1YO_RS17335, WP_000724173.1, A1YO_RS06515, WP_000808376.1, A1YO_RS06510, A1YO_RS06525, A1YO_RS04790, A1YO_RS09365, WP_000091263.1, A1YO_RS09920, A1YO_RS09915, WP_000048190.1, A1YO_RS00190, A1YO_RS02520, WP_000645424.1, WP_071525581.1, A1YO_RS09935, A1YO_RS12075, WP_001170701.1, A1YO_RS21005, A1YO_RS14730, A1YO_RS09940, A1YO_RS00750, WP_001325794.1, A1YO_RS00745, WP_000144052.1, WP_001179723.1, A1YO_RS00755, A1YO_RS06990, WP_001289165.1, A1YO_RS03350, WP_000799956.1, WP_001315307.1, A1YO_RS17200, WP_001299416.1, WP_001149592.1, A1YO_RS02710, WP_000790009.1, A1YO_RS21465